iCN718 strain model 470.3106: Peptidoglycan biosynthesis
Organism: Acinetobacter baumannii strain 470.3106
11 reactions and 9 genes.

1. UDP-N-acetylmuramoyl-L-alanine synthetase, EC 6.3.2.8
   L-Alanine + ATP C10H12N5O13P3 + UDP-N-acetylmuramate => ADP C10H12N5O10P2 + H+ + Phosphate + UDP-N-acetylmuramoyl-L-alanine  (cytosol)
   Genes: ABAYE0149

2. UDP-N-acetylmuramoyl-L-alanyl-D-glutamate synthetase, EC 6.3.2.9
   ATP C10H12N5O13P3 + D-Glutamate + UDP-N-acetylmuramoyl-L-alanine => ADP C10H12N5O10P2 + H+ + Phosphate + UDP-N-acetylmuramoyl-L-alanyl-D-glutamate  (cytosol)
   Genes: ABAYE3524

3. UDP-N-acetylmuramoyl-L-alanyl-D-glutamyl-meso-2,6-diaminopimelate synthetase, EC 6.3.2.13
   Meso-2,6-Diaminoheptanedioate + ATP C10H12N5O13P3 + UDP-N-acetylmuramoyl-L-alanyl-D-glutamate => ADP C10H12N5O10P2 + H+ + Phosphate + UDP-N-acetylmuramoyl-L-alanyl-D-gamma-glutamyl-meso-2,6-diaminopimelate  (cytosol)
   Genes: ABAYE0283

4. UDP-N-acetylmuramoyl-L-alanyl-D-glutamyl-meso-2,6-diaminopimeloyl-D-alanyl-D-alanine synthetase, EC 6.3.2.10
   D-Alanyl-D-alanine + ATP C10H12N5O13P3 + UDP-N-acetylmuramoyl-L-alanyl-D-gamma-glutamyl-meso-2,6-diaminopimelate => ADP C10H12N5O10P2 + H+ + Phosphate + UDP-N-acetylmuramoyl-L-alanyl-D-glutamyl-meso-2,6-diaminopimeloyl-D-alanyl-D-alanine  (cytosol)
   Genes: ABAYE0284

5. Phospho-N-acetylmuramoyl-pentapeptide-transferase (meso-2,6-diaminopimelate), EC 2.7.8.13
   Undecaprenyl phosphate + UDP-N-acetylmuramoyl-L-alanyl-D-glutamyl-meso-2,6-diaminopimeloyl-D-alanyl-D-alanine => Undecaprenyl-diphospho-N-acetylmuramoyl-L-alanyl-D-glutamyl-meso-2,6-diaminopimeloyl-D-alanyl-D-alanine + UMP C9H11N2O9P  (cytosol)
   Genes: ABAYE0285

6. UDP-N-acetylglucosamine-N-acetylmuramyl-(pentapeptide)pyrophosphoryl-undecaprenol N-acetylglucosamine transferase, EC 2.4.1.227
   UDP-N-acetyl-D-glucosamine + Undecaprenyl-diphospho-N-acetylmuramoyl-L-alanyl-D-glutamyl-meso-2,6-diaminopimeloyl-D-alanyl-D-alanine => H+ + Undecaprenyl-diphospho-N-acetylmuramoyl-(N-acetylglucosamine)-L-ala-D-glu-meso-2,6-diaminopimeloyl-D-ala-D-ala + UDP C9H11N2O12P2  (cytosol)
   Genes: ABAYE0148

7. GLNSP3, EC 6.3.1.2
   ATP C10H12N5O13P3 + Ammonium + Undecaprenyl-diphospho-N-acetylmuramoyl-(N-acetylglucosamine)-L-ala-D-glu-meso-2,6-diaminopimeloyl-D-ala-D-ala => ADP C10H12N5O10P2 + H+ + Phosphate + Undecaprenyl-diphospho-N-acetylmuramoyl-(N-acetylglucosamine)-L-alanyl-D-glutaminyl-meso-2,6-diaminopimeloyl-D-alanyl-D-alanine  (cytosol)
   Genes: ABAYE1126 or ABAYE1425

8. PPEPTIDO
   Undecaprenyl-diphospho-N-acetylmuramoyl-(N-acetylglucosamine)-L-alanyl-D-glutaminyl-meso-2,6-diaminopimeloyl-D-alanyl-D-alanine => Ppeptido + Undecaprenyl diphosphate  (cytosol)

9. PEPTIDO
   D-Alanine [cytosol] + Ppeptido [cytosol] => 0.8 D-Alanine [extracellular space] + 0.9208 Peptido [cytosol]

10. Undecaprenyl-diphosphatase
   H2O + Undecaprenyl diphosphate => H+ + Phosphate + Undecaprenyl phosphate  (cytosol)
   Genes: ABAYE0716

11. LADMA6
   5 Glycine + Undecaprenyl-diphospho-N-acetylmuramoyl-L-alanyl-D-glutamyl-meso-2,6-diaminopimeloyl-D-alanyl-D-alanine => Undecaprenyl-diphospho-N-acetylmuramoyl-(N-acetylglucosamine)-L-alanyl-D-glutaminyl-meso-2,6-diaminopimeloyl-D-alanyl-D-alanine  (cytosol)

Genes: ABAYE0149, ABAYE3524, ABAYE0283, ABAYE0284, ABAYE0285, ABAYE0148, ABAYE1126, ABAYE1425, ABAYE0716